One subsystem of AGORA2 Mobiluncus mulieris FB024 16, a genome-scale metabolic model of Mobiluncus mulieris FB024 16, version 2.01: 16 reactions and 17 genes.
Reactions are grouped by the subsystem they have in other AGORA2 strains.

reaction | equation | compartment | EC | gene rule | PMID
Deoxyribokinase | ATP + 2-deoxy-D-ribose -> 2-deoxy-D-ribose 5-phosphate(2-) + ADP + H+ | cytoplasm | 2.7.1.15 | HMPREF9278_RS00655 | -
2-Deoxy-D-ribose-5-phosphate acetaldehyde-lyase | 2-deoxy-D-ribose 5-phosphate(2-) <-> Acetaldehyde + Glyceraldehyde 3-phosphate | cytoplasm | 4.1.2.4 | HMPREF9278_RS05485 | -
2-dehydro-3-deoxy-D-gluconate-6-phosphate | 2-Dehydro-3-deoxy-D-gluconate 6-phosphate <-> Glyceraldehyde 3-phosphate + Pyruvate | cytoplasm | 4.1.2.14 | HMPREF9278_RS09795 and HMPREF9278_RS09795 | -
Transketolase | alpha-D-Ribose 5-phosphate + D-xylulose 5-phosphate(2-) <-> Glyceraldehyde 3-phosphate + Sedoheptulose 7-phosphate | cytoplasm | 2.2.1.1 | HMPREF9278_RS05545 | -
Transketolase | D-Erythrose 4-phosphate + D-xylulose 5-phosphate(2-) <-> D-Fructose 6-phosphate + Glyceraldehyde 3-phosphate | cytoplasm | 2.2.1.1 | HMPREF9278_RS05545 | -
ATPSedoheptulose 7-phosphate 1-phosphotransferase | ATP + Sedoheptulose 7-phosphate -> ADP + H+ + Sedoheptulose 1,7-bisphosphate | cytoplasm | 2.7.1.11 | HMPREF9278_RS02615 | -
Sedoheptulose 1,7-bisphosphate D-glyceraldehyde-3-phosphate-lyase | Sedoheptulose 1,7-bisphosphate <-> Dihydroxyacetone phosphate + D-Erythrose 4-phosphate | cytoplasm | 4.1.2.13 | HMPREF9278_RS03280 | -
Phosphogluconate Dehydrogenase | 6-Phospho-D-gluconate + NADP+ -> CO2 + NADPH + D-ribulose 5-phosphate(2-) | cytoplasm | 1.1.1.351, 1.1.1.44 | HMPREF9278_RS07695 | -
Ribulose 5-Phosphate 3-Epimerase | D-ribulose 5-phosphate(2-) <-> D-xylulose 5-phosphate(2-) | cytoplasm | 5.1.3.1 | HMPREF9278_RS05880 | -
Ribose-5-Phosphate Isomerase | alpha-D-Ribose 5-phosphate <-> D-ribulose 5-phosphate(2-) | cytoplasm | 5.3.1.6 | HMPREF9278_RS04345 or HMPREF9278_RS00665 or HMPREF9278_RS08965 | -
phosphogluconate dehydrogenase, NAD-dependent | 6-Phospho-D-gluconate + NAD+ -> CO2 + NADH + D-ribulose 5-phosphate(2-) | cytoplasm | - | HMPREF9278_RS07695 | -
Ribokinase | ATP + D-ribose -> ADP + H+ + alpha-D-Ribose 5-phosphate | cytoplasm | 2.7.1.15 | HMPREF9278_RS00655 | -
Phosphoribosylpyrophosphate Synthetase | ATP + alpha-D-Ribose 5-phosphate <-> AMP + H+ + 5-Phospho-alpha-D-ribose 1-diphosphate | cytoplasm | 2.7.6.1 | HMPREF9278_RS08755 | -
D-Ribulokinase | ATP + D-ribulose -> ADP + H+ + D-ribulose 5-phosphate(2-) | cytoplasm | 2.7.1.47 | HMPREF9278_RS04380 or HMPREF9278_RS08970 | -
L-ribulokinase (L-ribulose) | ATP + L-Ribulose -> ADP + H+ + L-Ribulose 5-phosphate | cytoplasm | 2.7.1.16 | HMPREF9278_RS08970 or HMPREF9278_RS04380 | -
Xylulokinase | ATP + D-xylulose -> ADP + H+ + D-xylulose 5-phosphate(2-) | cytoplasm | 2.7.1.17 | HMPREF9278_RS02505 or HMPREF9278_RS09375 or HMPREF9278_RS02925 | -

Genes: HMPREF9278_RS00655, HMPREF9278_RS05485, HMPREF9278_RS09795, HMPREF9278_RS03280, HMPREF9278_RS07695, HMPREF9278_RS02615, HMPREF9278_RS08755, HMPREF9278_RS04380, HMPREF9278_RS08970, HMPREF9278_RS05880, HMPREF9278_RS04345, HMPREF9278_RS00665, HMPREF9278_RS08965, HMPREF9278_RS05545, HMPREF9278_RS02505, HMPREF9278_RS09375, HMPREF9278_RS02925

Subsystem: Pentose phosphate pathway